# De Novo Triacylglycerol Biosynthesis TG(14:0/22:4(7Z,10Z,13Z,16Z)/18:1(11Z)) (SMP0151282, PW152951)

Organism: Bos taurus
Category: Metabolite Pathway / Metabolic
Propagated by homology from SMP0016716

## Reactions among these elements
1. Dihydroxyacetone phosphate + NADH => Glycerol 3-phosphate + NAD; catalyst: Glycerol-3-phosphate dehydrogenase [NAD(+)], cytoplasmic (GPD1)
2. Tetradecanoyl-CoA  + Glycerol 3-phosphate => Coenzyme A + LysoPA(14:0/0:0); catalyst: Glycerol-3-phosphate acyltransferase (GNPAT), glycerol-3-phosphate acyltransferase
3. LysoPA(14:0/0:0) + Adrenoyl-CoA => Coenzyme A + PA(14:0/22:4(7Z,10Z,13Z,16Z)); catalyst: 1-Acyl-sn-glycerol-3-phosphate acyltransferase (AGPAT1)
4. PA(14:0/22:4(7Z,10Z,13Z,16Z)) + Water => DG(14:0/22:4(7Z,10Z,13Z,16Z)/0:0) + Phosphate; catalyst: Phosphatidate phosphatase
5. DG(14:0/22:4(7Z,10Z,13Z,16Z)/0:0) + cis-Vaccenoyl-CoA => TG(14:0/22:4(7Z,10Z,13Z,16Z)/18:1(11Z)) + Coenzyme A; catalyst: Diacylglycerol O-acyltransferase

## Proteins
Glycerol-3-phosphate dehydrogenase [NAD(+)], cytoplasmic (GPD1, Q5EA88)

## Metabolites
Adrenoyl-CoA; cis-Vaccenoyl-CoA; Coenzyme A; DG(14:0/22:4(7Z,10Z,13Z,16Z)/0:0); Dihydroxyacetone phosphate; Glycerol 3-phosphate; Hydrogen Ion; LysoPA(14:0/0:0); NAD; NADH; PA(14:0/22:4(7Z,10Z,13Z,16Z)); Phosphate; Tetradecanoyl-CoA ; TG(14:0/22:4(7Z,10Z,13Z,16Z)/18:1(11Z)); Water

## Description
A triglyceride (TG, triacylglycerol, TAG, or triacylglyceride) is an ester derived from glycerol and three fatty acids. Triglycerides are the main constituents of body fat in humans and other animals, as well as vegetable fat. They are also present in the blood to enable the bidirectional transference of adipose fat and blood glucose from the liver, and are a major component of human skin oils. (Wikipedia) De novo biosynthesis of triglycerides is also known as the phosphatidic acid pathway, and it is mainly associated with the liver and adipose tissue. All membrane-localized enzymes are coloured dark green in the image. First, dihydroxyacetone phosphate (or glycerone phosphate) from glycolysis is used by the cytosolic enzyme glycerol-3-phosphate dehydrogenase [NAD(+)] to synthesize sn-glycerol 3-phosphate. Second, the mitochondrial outer membrane enzyme glycerol-3-phosphate acyltransferase esterifies an acyl-group to the sn-1 position of sn-glycerol 3-phosphate to form 1-acyl-sn-glycerol 3-phosphate (lysophosphatidic acid or LPA). The next three steps are localized to the endoplasmic reticulum membrane. The enzyme 1-acyl-sn-glycerol-3-phosphate acyltransferase converts LPA into phosphatidic acid (1,2-diacyl-sn-glycerol 3-phosphate) by esterifying an acyl-group to the sn-2 position of the glycerol backbone. Next, magnesium-dependent phosphatidate phosphatase catalyzes the conversion of phosphatidic acid into diacylglycerol. Last, the enzyme diacylglycerol O-acyltransferase synthesizes triacylglycerol from diacylglycerol and a fatty acyl-CoA.

## References
PMID 16305752, PMID 16276094, PMID 11860120, PMID 19393038, PMID 11827942, PMID 12077321